Thiomicrospira_crunogena_XCL-2_SEED_model (yw595/SEED): Thiamin biosynthesis
Organism: Hydrogenovibrio crunogenus
5 reactions and 4 genes.

reaction | equation | compartment | EC | gene rule | PMID
rxn09997: 4-amino-5-hydroxymethyl-2-methylpyrimidine synthetase | H2O + AIR ⇌ 0.5 O2 + Phosphate + 2 H+ + Glycolaldehyde + Toxopyrimidine | cytosol | - | peg.2234 | -
rxn02484: ATP:4-amino-5-hydroxymethyl-2-methylpyrimidine 5-phosphotransferase | ATP + Toxopyrimidine ⇌ ADP + 4-Amino-5-phosphomethyl-2-methylpyrimidine | cytosol | 2.7.1.49 | peg.2239 | -
rxn03108: ATP:4-amino-2-methyl-5-phosphomethylpyrimidine phosphotransferase | ATP + 4-Amino-5-phosphomethyl-2-methylpyrimidine ⇌ ADP + 4-Amino-2-methyl-5-diphosphomethylpyrimidine | cytosol | 2.7.4.7 | peg.2239 | -
rxn02305: 2-Methyl-4-amino-5-hydroxymethylpyrimidine-diphosphate:4-methyl-5- | H+ + 4-Methyl-5--2-phosphoethyl-thiazole + 4-Amino-2-methyl-5-diphosphomethylpyrimidine ⇌ PPi + Thiamine phosphate | cytosol | 2.5.1.3 | peg.2238 | -
rxn00438: ATP:thiamin-phosphate phosphotransferase | ATP + Thiamine phosphate ⇌ ADP + TPP | cytosol | 2.7.4.16 | peg.1559 | -

Genes: peg.1559, peg.2238, peg.2234, peg.2239